One subsystem of . (ModelSEED/MicrobiomeNotebooks), a genome-scale metabolic model of Bacteroides eggerthii DSM 20697: 10 reactions and 10 genes.
The model file names no subsystems; reactions are grouped by the subsystem or pathway that their identifiers have in BiGG, VMH, KEGG or MetaCyc, so a group may be only a fragment of its pathway.

1. (R)-Lactate:NAD+ oxidoreductase, EC 1.1.1.28
   NAD + D-Lactate ⇌ NADH + Pyruvate + H+  (cytosol)
   Genes: LKAJBD_09890

2. ATP:pyruvate,water phosphotransferase, EC 2.7.9.2
   H2O + ATP + Pyruvate → Phosphate + AMP + Phosphoenolpyruvate + 3 H+  (cytosol)
   Genes: LKAJBD_06460 or LKAJBD_17000

3. phosphate:oxaloacetate carboxy-lyase (adding phosphate;phosphoenolpyruvate-forming), EC 4.1.1.31
   H2O + CO2 + Phosphoenolpyruvate → Phosphate + Oxaloacetate + H+  (cytosol)

4. oxaloacetate carboxy-lyase (pyruvate-forming), EC 1.1.1.38, 1.1.1.40, 4.1.1.112
   Oxaloacetate + H+ → CO2 + Pyruvate  (cytosol)
   Genes: LKAJBD_12930 or LKAJBD_15450 or LKAJBD_15455

5. ATP:pyruvate,phosphate phosphotransferase, EC 2.7.9.1
   ATP + Phosphate + Pyruvate → PPi + AMP + Phosphoenolpyruvate + 2 H+  (cytosol)
   Genes: LKAJBD_12540

6. Acetyl-CoA:formate C-acetyltransferase, EC 2.3.1.54
   CoA + Pyruvate → Acetyl-CoA + Formate  (cytosol)
   Genes: LKAJBD_09685

7. (S)-Malate:NADP+ oxidoreductase(oxaloacetate-decarboxylating), EC 1.1.1.40
   NADP + L-Malate → NADPH + CO2 + Pyruvate  (cytosol)
   Genes: LKAJBD_16890

8. (R)-S-Lactoylglutathione methylglyoxal-lyase (isomerizing), EC 4.4.1.5
   (R)-S-Lactoylglutathione ⇌ GSH + 2-Oxopropanal  (cytosol)
   Genes: LKAJBD_09870

9. lactate racemase, EC 5.1.2.1
   D-Lactate → L-Lactate  (cytosol)

10. (R)-Lactate:ferricytochrome-c 2-oxidoreductase, EC 1.1.2.4
   2 Cytochrome c3+ + D-Lactate → 2 Cytochrome c2+ + Pyruvate + 2 H+  (cytosol)

Subsystem: Pyruvate metabolism